Histidine metabolism - Streptococcus iniae ISET0901
KEGG pathway siq00340
Organism: Streptococcus iniae ISET0901 (Prokaryotes > Bacteria > Bacilli > Streptococcus)
Derived from the reference map by orthology, which does not show that the pathway is active here.
Class: Metabolism > Amino acid metabolism

[Histidine degradation, histidine => N-formiminoglutamate => glutamate (module M00045, complete in this genome)]
Step 1: L-Histidine => Urocanate. L-Histidine <=> Urocanate + Ammonia (R01168, EC 4.3.1.3). Catalysed by histidine ammonia-lyase: DQ08_06315.
Step 2: Urocanate => 4-Imidazolone-5-propanoate. 4-Imidazolone-5-propanoate <=> Urocanate + H2O (R02914, EC 4.2.1.49). Catalysed by urocanate hydratase: DQ08_06345.
Step 3: 4-Imidazolone-5-propanoate => N-Formimino-L-glutamate. 4-Imidazolone-5-propanoate + H2O <=> N-Formimino-L-glutamate (R02288, EC 3.5.2.7). Catalysed by imidazolonepropionase: DQ08_06350.
Step 4: N-Formimino-L-glutamate => N-Formyl-L-glutamate. Reaction R02286. No gene is listed for this step.
Step 5: N-Formyl-L-glutamate => L-Glutamate. Reaction R00525. No gene is listed for this step.
  Alternative to steps 4-5: N-Formimino-L-glutamate => L-Glutamate. N-Formimino-L-glutamate + H2O <=> L-Glutamate + Formamide (R02285, EC 3.5.3.8). Catalysed by formiminoglutamase: DQ08_06300. Alternatively: 5-Formiminotetrahydrofolate + L-Glutamate <=> Tetrahydrofolate + N-Formimino-L-glutamate (R02287, EC 2.1.2.5). Catalysed by glutamate formiminotransferase / 5-formyltetrahydrofolate cyclo-ligase: DQ08_06340.

[Further reactions]
  3-(Imidazol-4-yl)-2-oxopropyl phosphate <=> L-Histidinol phosphate. L-Histidinol phosphate + 2-Oxoglutarate <=> 3-(Imidazol-4-yl)-2-oxopropyl phosphate + L-Glutamate (R03243, EC 2.6.1.9). Catalysed by histidinol-phosphate aminotransferase: DQ08_06045.

[Modules complete in this genome]
  Histidine degradation, histidine => N-formiminoglutamate => glutamate (M00045)
